Purine metabolism - Coxiella endosymbiont of Amblyomma americanum
KEGG pathway cea00230
Organism: Coxiella endosymbiont of Amblyomma americanum (Prokaryotes > Bacteria > other Gammaproteobacteria > Coxiella)
Derived from the reference map by orthology, which does not show that the pathway is active here.
Class: Metabolism > Nucleotide metabolism

Guanine ribonucleotide biosynthesis, IMP => GDP,GTP (module M00050, complete in this genome)
Step 1: IMP => Xanthosine 5'-phosphate. IMP + NAD+ + H2O <=> Xanthosine 5'-phosphate + NADH + H+ (R01130, EC 1.1.1.205). Catalysed by IMP dehydrogenase: Z664_02235.
Step 2: Xanthosine 5'-phosphate => GMP. ATP + Xanthosine 5'-phosphate + Ammonia <=> AMP + Diphosphate + GMP (R01230, EC 6.3.5.2). Catalysed by GMP synthase (glutamine-hydrolysing): guaA (Z664_02240). Alternatively: ATP + Xanthosine 5'-phosphate + L-Glutamine + H2O <=> AMP + Diphosphate + GMP + L-Glutamate (R01231, EC 6.3.5.2). Catalysed by GMP synthase (glutamine-hydrolysing): guaA.
Step 3: GMP <=> GDP. ATP + GMP <=> ADP + GDP (R00332, EC 2.7.4.8). Catalysed by guanylate kinase: gmk (Z664_01820).
Step 4: GDP <=> GTP. ATP + GDP <=> ADP + GTP (R00330, EC 2.7.4.6). Catalysed by nucleoside-diphosphate kinase: Z664_02145.

Adenine ribonucleotide biosynthesis, IMP => ADP,ATP (module M00049, complete in this genome)
Step 1: IMP => N6-(1,2-Dicarboxyethyl)-AMP. GTP + IMP + L-Aspartate <=> GDP + Orthophosphate + N6-(1,2-Dicarboxyethyl)-AMP (R01135, EC 6.3.4.4). Catalysed by adenylosuccinate synthase: Z664_02545.
Step 2: N6-(1,2-Dicarboxyethyl)-AMP => AMP. N6-(1,2-Dicarboxyethyl)-AMP <=> Fumarate + AMP (R01083, EC 4.3.2.2). Catalysed by adenylosuccinate lyase: Z664_02310.
Step 3: AMP <=> ADP. ATP + AMP <=> 2 ADP (R00127, EC 2.7.4.3). Catalysed by adenylate kinase: Z664_02015.
Step 4: ADP <=> ATP. ATP + NDP <=> ADP + Nucleoside triphosphate (R00331, EC 2.7.4.6). Catalysed by nucleoside-diphosphate kinase: Z664_02145.

Deoxyribonucleotide biosynthesis, ADP/GDP/CDP/UDP => dATP/dGTP/dCTP/dUTP (module M00053, complete in this genome)
Step 1: ADP => dADP. dADP + Thioredoxin disulfide + H2O <=> Thioredoxin + ADP (R02017, EC 1.17.4.1). Catalysed by ribonucleoside-diphosphate reductase alpha chain: Z664_00525; ribonucleoside-diphosphate reductase beta chain: Z664_00520.
Step 2: dADP <=> dATP. ATP + dADP <=> ADP + dATP (R01137, EC 2.7.4.6). Catalysed by nucleoside-diphosphate kinase: Z664_02145.
Step 3: New starting compound: GDP => dGDP. dGDP + Thioredoxin disulfide + H2O <=> GDP + Thioredoxin (R02019, EC 1.17.4.1). Catalysed by ribonucleoside-diphosphate reductase alpha chain: Z664_00525; ribonucleoside-diphosphate reductase beta chain: Z664_00520.
Step 4: dGDP <=> dGTP. ATP + dGDP <=> ADP + dGTP (R01857, EC 2.7.4.6). Catalysed by nucleoside-diphosphate kinase: Z664_02145.
Step 5: New starting compound: CDP => dCDP. dCDP + Thioredoxin disulfide + H2O <=> Thioredoxin + CDP (R02024, EC 1.17.4.1). Catalysed by ribonucleoside-diphosphate reductase alpha chain: Z664_00525; ribonucleoside-diphosphate reductase beta chain: Z664_00520.
Step 6: dCDP => dCTP. ATP + dCDP <=> ADP + dCTP (R02326, EC 2.7.4.6). Catalysed by nucleoside-diphosphate kinase: Z664_02145.
Step 7: New starting compound: UDP => dUDP. dUDP + Thioredoxin disulfide + H2O <=> Thioredoxin + UDP (R02018, EC 1.17.4.1). Catalysed by ribonucleoside-diphosphate reductase alpha chain: Z664_00525; ribonucleoside-diphosphate reductase beta chain: Z664_00520.
Step 8: dUDP => dUTP. ATP + dUDP <=> ADP + dUTP (R02331, EC 2.7.4.6). Catalysed by nucleoside-diphosphate kinase: Z664_02145.

De novo purine biosynthesis, PRPP + glutamine => IMP (module M00048, partly present)
Step 1: 5-Phospho-alpha-D-ribose 1-diphosphate + L-Glutamine => 5-Phosphoribosylamine. 5-Phosphoribosylamine + Diphosphate + L-Glutamate <=> L-Glutamine + 5-Phospho-alpha-D-ribose 1-diphosphate + H2O (R01072, EC 2.4.2.14). Catalysed by amidophosphoribosyltransferase: Z664_02425.
Step 2: 5-Phosphoribosylamine => 5'-Phosphoribosylglycinamide. ATP + 5-Phosphoribosylamine + Glycine <=> ADP + Orthophosphate + 5'-Phosphoribosylglycinamide (R04144, EC 6.3.4.13). Catalysed by phosphoribosylamine---glycine ligase: Z664_01860.
Step 3: 5'-Phosphoribosylglycinamide => 5'-Phosphoribosyl-N-formylglycinamide. 10-Formyltetrahydrofolate + 5'-Phosphoribosylglycinamide <=> Tetrahydrofolate + 5'-Phosphoribosyl-N-formylglycinamide (R04325, EC 2.1.2.2). Catalysed by phosphoribosylglycinamide formyltransferase 1: Z664_00340.
Step 4: 5'-Phosphoribosyl-N-formylglycinamide => 2-(Formamido)-N1-(5'-phosphoribosyl)acetamidine. ATP + 5'-Phosphoribosyl-N-formylglycinamide + L-Glutamine + H2O <=> ADP + Orthophosphate + 2-(Formamido)-N1-(5'-phosphoribosyl)acetamidine + L-Glutamate (R04463, EC 6.3.5.3). Catalysed by phosphoribosylformylglycinamidine synthase: Z664_00950.
Step 5: 2-(Formamido)-N1-(5'-phosphoribosyl)acetamidine => Aminoimidazole ribotide. ATP + 2-(Formamido)-N1-(5'-phosphoribosyl)acetamidine <=> ADP + Orthophosphate + Aminoimidazole ribotide (R04208, EC 6.3.3.1). Catalysed by phosphoribosylformylglycinamidine cyclo-ligase: Z664_00345.
Step 6: Aminoimidazole ribotide => 5-Carboxyamino-1-(5-phospho-D-ribosyl)imidazole. Reaction R07404. No gene is listed for this step.
Step 7: 5-Carboxyamino-1-(5-phospho-D-ribosyl)imidazole <=> 1-(5-Phospho-D-ribosyl)-5-amino-4-imidazolecarboxylate (R07405, EC 5.4.99.18). Catalysed by 5-(carboxyamino)imidazole ribonucleotide mutase: Z664_01225.
Step 8: 1-(5-Phospho-D-ribosyl)-5-amino-4-imidazolecarboxylate <=> 1-(5'-Phosphoribosyl)-5-amino-4-(N-succinocarboxamide)-imidazole. ATP + 1-(5-Phospho-D-ribosyl)-5-amino-4-imidazolecarboxylate + L-Aspartate <=> ADP + Orthophosphate + 1-(5'-Phosphoribosyl)-5-amino-4-(N-succinocarboxamide)-imidazole (R04591, EC 6.3.2.6). Catalysed by phosphoribosylaminoimidazole-succinocarboxamide synthase: Z664_02755.
Step 9: 1-(5'-Phosphoribosyl)-5-amino-4-(N-succinocarboxamide)-imidazole <=> 1-(5'-Phosphoribosyl)-5-amino-4-imidazolecarboxamide. 1-(5'-Phosphoribosyl)-5-amino-4-(N-succinocarboxamide)-imidazole <=> Fumarate + 1-(5'-Phosphoribosyl)-5-amino-4-imidazolecarboxamide (R04559, EC 4.3.2.2). Catalysed by adenylosuccinate lyase: Z664_02310.
Step 10: 1-(5'-Phosphoribosyl)-5-amino-4-imidazolecarboxamide => 1-(5'-Phosphoribosyl)-5-formamido-4-imidazolecarboxamide. 10-Formyltetrahydrofolate + 1-(5'-Phosphoribosyl)-5-amino-4-imidazolecarboxamide <=> Tetrahydrofolate + 1-(5'-Phosphoribosyl)-5-formamido-4-imidazolecarboxamide (R04560, EC 2.1.2.3). Catalysed by phosphoribosylaminoimidazolecarboxamide formyltransferase / IMP cyclohydrolase: purH (Z664_01895).
Step 11: 1-(5'-Phosphoribosyl)-5-formamido-4-imidazolecarboxamide <=> IMP. IMP + H2O <=> 1-(5'-Phosphoribosyl)-5-formamido-4-imidazolecarboxamide (R01127, EC 3.5.4.10). Catalysed by phosphoribosylaminoimidazolecarboxamide formyltransferase / IMP cyclohydrolase: purH.

Further reactions
IMP => Inosine. IMP + H2O <=> Inosine + Orthophosphate (R01126, EC 3.1.3.5). Catalysed by 5'/3'-nucleotidase: Z664_00450.
AMP => Adenosine. AMP + H2O <=> Adenosine + Orthophosphate (R00183, EC 3.1.3.5). Catalysed by 5'/3'-nucleotidase: Z664_00450.
GMP => Guanosine. GMP + H2O <=> Guanosine + Orthophosphate (R01227, EC 3.1.3.5). Catalysed by 5'/3'-nucleotidase: Z664_00450.
D-Ribose 5-phosphate => 5-Phospho-alpha-D-ribose 1-diphosphate. ATP + D-Ribose 5-phosphate <=> AMP + 5-Phospho-alpha-D-ribose 1-diphosphate (R01049, EC 2.7.6.1). Catalysed by ribose-phosphate pyrophosphokinase: Z664_00285.
dAMP <=> dADP. ATP + dAMP <=> ADP + dADP (R01547, EC 2.7.4.3). Catalysed by adenylate kinase: Z664_02015.
dAMP <=> Deoxyadenosine. dAMP + H2O <=> Deoxyadenosine + Orthophosphate (R02088, EC 3.1.3.5). Catalysed by 5'/3'-nucleotidase: Z664_00450.
Xanthosine 5'-phosphate => Xanthosine. Xanthosine 5'-phosphate + H2O <=> Xanthosine + Orthophosphate (R02719, EC 3.1.3.5). Catalysed by 5'/3'-nucleotidase: Z664_00450.
P1,P4-Bis(5'-adenosyl)tetraphosphate => ADP. P1,P4-Bis(5'-adenosyl)tetraphosphate + H2O <=> 2 ADP (R00125, EC 3.6.1.41). Catalysed by bis(5'-nucleosyl)-tetraphosphatase (symmetrical): Z664_01245.
dGTP => dGMP. dGTP + H2O <=> dGMP + Diphosphate (R01855, EC 3.6.1.-). Catalysed by XTP/dITP diphosphohydrolase: Z664_01300.
dGMP <=> Deoxyguanosine. dGMP + H2O <=> Deoxyguanosine + Orthophosphate (R01968, EC 3.1.3.5). Catalysed by 5'/3'-nucleotidase: Z664_00450.
dGMP <=> dGDP. ATP + dGMP <=> ADP + dGDP (R02090, EC 2.7.4.8). Catalysed by guanylate kinase: gmk.
N6-Succino-2-amino-2'-deoxyadenylate => dZMP. N6-Succino-2-amino-2'-deoxyadenylate <=> dZMP + Fumarate (R12851, EC 4.3.2.2). Catalysed by adenylosuccinate lyase: Z664_02310.
dZMP => dZDP. dZMP + ATP <=> dZDP + ADP (R12852, EC 2.7.4.8). Catalysed by guanylate kinase: gmk.
dZDP => dZTP. dZDP + ATP <=> dZTP + ADP (R12853, EC 2.7.4.6). Catalysed by nucleoside-diphosphate kinase: Z664_02145.
IDP <=> ITP. ATP + IDP <=> ADP + ITP (R00722, EC 2.7.4.6). Catalysed by nucleoside-diphosphate kinase: Z664_02145.
ITP => IMP. ITP + H2O <=> IMP + Diphosphate (R00720, EC 3.6.1.66). Catalysed by XTP/dITP diphosphohydrolase: Z664_01300.
ADP-ribose => D-Ribose 5-phosphate. ADP-ribose + H2O <=> AMP + D-Ribose 5-phosphate (R01054, EC 3.6.1.-). Catalysed by ADP compounds hydrolase: Z664_02800.
XTP => Xanthosine 5'-phosphate. XTP + H2O <=> Xanthosine 5'-phosphate + Diphosphate (R02720, EC 3.6.1.66). Catalysed by XTP/dITP diphosphohydrolase: Z664_01300.
dIDP <=> dITP. ATP + dIDP <=> ADP + dITP (R03530, EC 2.7.4.6). Catalysed by nucleoside-diphosphate kinase: Z664_02145.
dITP => 2'-Deoxyinosine 5'-phosphate. dITP + H2O <=> 2'-Deoxyinosine 5'-phosphate + Diphosphate (R03531, EC 3.6.1.66). Catalysed by XTP/dITP diphosphohydrolase: Z664_01300.
3'-AMP => Adenosine. 3'-AMP + H2O <=> Adenosine + Orthophosphate (R01562, EC 3.1.3.6). Catalysed by 5'/3'-nucleotidase: Z664_00450.
Guanosine 3'-phosphate => Guanosine. Guanosine 3'-phosphate + H2O <=> Guanosine + Orthophosphate (R02148, EC 3.1.3.6). Catalysed by 5'/3'-nucleotidase: Z664_00450.

Modules complete in this genome
Adenine ribonucleotide biosynthesis, IMP => ADP,ATP (M00049)
Guanine ribonucleotide biosynthesis, IMP => GDP,GTP (M00050)
Deoxyribonucleotide biosynthesis, ADP/GDP/CDP/UDP => dATP/dGTP/dCTP/dUTP (M00053)
PRPP biosynthesis, ribose-5P => PRPP (M00005)
